Cardiolipin Biosynthesis CL(15:0/18:1(11Z)/18:2(9Z,12Z)/18:2(9Z,12Z)) (SMP0098068, PW099091)

Organism: Drosophila melanogaster
Category: Metabolite Pathway / Metabolic

Description
Cardiolipin (CL) is an important component of the inner mitochondrial membrane where it constitutes about 20% of the total lipid composition. It is essential for the optimal function of numerous enzymes that are involved in mitochondrial energy metabolism (Wikipedia). Cardiolipin biosynthesis occurs mainly in the mitochondria, but there also exists an alternative synthesis route for CDP-diacylglycerol that takes place in the endoplasmic reticulum. This second route may supplement this pathway. All membrane-localized enzymes are coloured dark green in the image. First, dihydroxyacetone phosphate (or glycerone phosphate) from glycolysis is used by the cytosolic enzyme glycerol-3-phosphate dehydrogenase [NAD(+)] to synthesize sn-glycerol 3-phosphate. Second, the mitochondrial outer membrane enzyme glycerol-3-phosphate acyltransferase esterifies an acyl-group to the sn-1 position of sn-glycerol 3-phosphate to form 1-acyl-sn-glycerol 3-phosphate (lysophosphatidic acid or LPA). Third, the enzyme 1-acyl-sn-glycerol-3-phosphate acyltransferase converts LPA into phosphatidic acid (PA or 1,2-diacyl-sn-glycerol 3-phosphate) by esterifying an acyl-group to the sn-2 position of the glycerol backbone. PA is then transferred to the inner mitochondrial membrane to continue cardiolipin synthesis. Fourth, magnesium-dependent phosphatidate cytidylyltransferase catalyzes the conversion of PA into CDP-diacylglycerol. Fifth, CDP-diacylglycerol--glycerol-3-phosphate 3-phosphatidyltransferase synthesizes phosphatidylglycerophosphate (PGP). Sixth, phosphatidylglycerophosphatase and protein-tyrosine phosphatase dephosphorylates PGP to form phosphatidylglycerol (PG). Last, cardiolipin synthase catalyzes the synthesis of cardiolipin by transferring a phosphatidyl group from a second CDP-diacylglycerol to PG. It requires a divalent metal cation cofactor.

Reactions and transport
1. NADH + Dihydroxyacetone phosphate + Hydrogen Ion => NAD + Glycerol 3-phosphate; catalysed by Glycerol-3-phosphate dehydrogenase [NAD(+)], cytoplasmic (Gpdh)
2. Pentadecanoyl-CoA + Glycerol 3-phosphate => Coenzyme A + LPA(15:0/0:0); catalysed by BcDNA.GH07066 (mino)
3. LPA(15:0/0:0) + cis-Vaccenoyl-CoA => Coenzyme A + PA(15:0/18:1(11Z)); catalysed by 1-acyl-sn-glycerol-3-phosphate acyltransferase (Agpat1)
4. Transport: PA(15:0/18:1(11Z)) [Mitochondrial Outer Membrane] => PA(15:0/18:1(11Z)) [Mitochondrial Inner Membrane]
5. Cytidine triphosphate + PA(15:0/18:1(11Z)) => Pyrophosphate + CDP-DG(15:0/18:1(11Z)); catalysed by Phosphatidate cytidylyltransferase (CdsA-RA); EC 2.7.7.41
6. Glycerol 3-phosphate + CDP-DG(15:0/18:1(11Z)) => Cytidine monophosphate + PGP(15:0/18:1(11Z)); catalysed by CDP-diacylglycerol--glycerol-3-phosphate 3-phosphatidyltransferase (PL D); EC 2.7.8.5
7. Water + PGP(15:0/18:1(11Z)) => PG(15:0/18:1(11Z)) + Phosphate; catalysed by Phosphatidylglycerophosphatase and protein-tyrosine phosphatase 1 (PTPMT1)
8. CDP-DG(18:2(9Z,12Z)/18:2(9Z,12Z)) + PG(15:0/18:1(11Z)) => Cytidine monophosphate + CL(15:0/18:1(11Z)/18:2(9Z,12Z)/18:2(9Z,12Z)); catalysed by Probable cardiolipin synthase (CMP-forming) (CLS)

Linked pathways
Glycolysis via Dihydroxyacetone phosphate

Proteins
Phosphatidate cytidylyltransferase (CdsA-RA, B6IDT4); BcDNA.GH07066 (mino, Q9Y137); 1-acyl-sn-glycerol-3-phosphate acyltransferase (Agpat1, Q9VYJ4); Glycerol-3-phosphate dehydrogenase [NAD(+)], cytoplasmic (Gpdh, Q9VML0); CDP-diacylglycerol--glycerol-3-phosphate 3-phosphatidyltransferase (PL D, Q9VE36); Phosphatidylglycerophosphatase and protein-tyrosine phosphatase 1 (PTPMT1, Q9VCI6); Probable cardiolipin synthase (CMP-forming) (CLS, Q9VBN4)

Metabolites
CDP-DG(15:0/18:1(11Z)); CDP-DG(18:2(9Z,12Z)/18:2(9Z,12Z)); CL(15:0/18:1(11Z)/18:2(9Z,12Z)/18:2(9Z,12Z)); Coenzyme A; Cytidine monophosphate; Cytidine triphosphate; Dihydroxyacetone phosphate; Glycerol 3-phosphate; Hydrogen Ion; LPA(15:0/0:0); NAD; NADH; PA(15:0/18:1(11Z)); PG(15:0/18:1(11Z)); PGP(15:0/18:1(11Z)); Pentadecanoyl-CoA; Phosphate; Pyrophosphate; Water; cis-Vaccenoyl-CoA

References
PMID 21676256, PMID 22409430, PMID 21985965, PMID 10731132, PMID 12537568, PMID 12537572